Cardiolipin Biosynthesis CL(14:0/16:0/16:1(9Z)/18:4(6Z,9Z,12Z,15Z)) (SMP0199715, PW201408)

Organism: Homo sapiens
Category: Metabolic

Summary
Cardiolipin (CL) is an important component of the inner mitochondrial membrane where it constitutes about 20% of the total lipid composition. It is essential for the optimal function of numerous enzymes that are involved in mitochondrial energy metabolism (Wikipedia). Cardiolipin biosynthesis occurs mainly in the mitochondria, but there also exists an alternative synthesis route for CDP-diacylglycerol that takes place in the endoplasmic reticulum. This second route may supplement this pathway. All membrane-localized enzymes are coloured dark green in the image. First, dihydroxyacetone phosphate (or glycerone phosphate) from glycolysis is used by the cytosolic enzyme glycerol-3-phosphate dehydrogenase [NAD(+)] to synthesize sn-glycerol 3-phosphate. Second, the mitochondrial outer membrane enzyme glycerol-3-phosphate acyltransferase esterifies an acyl-group to the sn-1 position of sn-glycerol 3-phosphate to form 1-acyl-sn-glycerol 3-phosphate (lysophosphatidic acid or LPA). Third, the enzyme 1-acyl-sn-glycerol-3-phosphate acyltransferase converts LPA into phosphatidic acid (PA or 1,2-diacyl-sn-glycerol 3-phosphate) by esterifying an acyl-group to the sn-2 position of the glycerol backbone. PA is then transferred to the inner mitochondrial membrane to continue cardiolipin synthesis. Fourth, magnesium-dependent phosphatidate cytidylyltransferase catalyzes the conversion of PA into CDP-diacylglycerol. Fifth, CDP-diacylglycerol--glycerol-3-phosphate 3-phosphatidyltransferase synthesizes phosphatidylglycerophosphate (PGP). Sixth, phosphatidylglycerophosphatase and protein-tyrosine phosphatase dephosphorylates PGP to form phosphatidylglycerol (PG). Last, cardiolipin synthase catalyzes the synthesis of cardiolipin by transferring a phosphatidyl group from a second CDP-diacylglycerol to PG. It requires a divalent metal cation cofactor.

Proteins
Glycerol-3-phosphate dehydrogenase [NAD(+)], cytoplasmic (GPD1, P21695); 1-Acyl-sn-glycerol-3-phosphate acyltransferase epsilon (AGPAT5, Q9NUQ2); Phosphatidate cytidylyltransferase 2 (CDS2, O95674); CDP-diacylglycerol--glycerol-3-phosphate 3-phosphatidyltransferase, mitochondrial (PGS1, Q32NB8); Phosphatidylglycerophosphatase and protein-tyrosine phosphatase 1 (PTPMT1, Q8WUK0); Cardiolipin synthase (CRLS1, Q9UJA2); Glycerol-3-phosphate acyltransferase

Genes in the diagram
GPAM

Metabolites
CDP-DG(14:0/16:0); Coenzyme A; Cytidine monophosphate; Cytidine triphosphate; Dihydroxyacetone phosphate; Glycerol 3-phosphate; Hydrogen Ion; LysoPA(14:0/0:0); NAD; NADH; PA(14:0/16:0); PG(16:0/16:0); PGP(14:0/16:0); Phosphate; Pyrophosphate; Tetradecanoyl-CoA ; Water

Reactions among these elements
1. Dihydroxyacetone phosphate + NADH => Glycerol 3-phosphate + NAD; enzyme: Glycerol-3-phosphate dehydrogenase [NAD(+)], cytoplasmic (GPD1)
2. CDP-DG(14:0/16:0) + Glycerol 3-phosphate => PGP(14:0/16:0) + Cytidine monophosphate; enzyme: CDP-diacylglycerol--glycerol-3-phosphate 3-phosphatidyltransferase, mitochondrial
3. Tetradecanoyl-CoA  + Glycerol 3-phosphate => Coenzyme A + LysoPA(14:0/0:0); enzyme: Glycerol-3-phosphate acyltransferase (GPAM), glycerol-3-phosphate acyltransferase

References
PMID 16678169, PMID 21173190, PMID 22409430, PMID 18238778, PMID 24549054, PMID 7772607, PMID 14702039, PMID 17974005